# Lipoic acid metabolism - Pseudomonas aeruginosa NCGM 1900
KEGG pathway paeb00785
Organism: Pseudomonas aeruginosa NCGM 1900 (Prokaryotes > Bacteria > other Gammaproteobacteria > Pseudomonas)
The steps and any description are KEGG's general ones. This genome's genes are matched to them by orthology.
Class: Metabolism > Metabolism of cofactors and vitamins

## Pyruvate oxidation, pyruvate => acetyl-CoA (module M00307, complete in this genome)
1. Pyruvate + Thiamin diphosphate => 2-(alpha-Hydroxyethyl)thiamine diphosphate. Pyruvate + Thiamin diphosphate <=> 2-(alpha-Hydroxyethyl)thiamine diphosphate + CO2 (R00014, EC 1.2.4.1). Catalysed by pyruvate dehydrogenase E1 component: aceE (NCGM1900_5767).
2. 2-(alpha-Hydroxyethyl)thiamine diphosphate + Enzyme N6-(lipoyl)lysine <=> [Dihydrolipoyllysine-residue acetyltransferase] S-acetyldihydrolipoyllysine + Thiamin diphosphate (R03270, EC 1.2.4.1). Catalysed by pyruvate dehydrogenase E1 component: aceE.
3. [Dihydrolipoyllysine-residue acetyltransferase] S-acetyldihydrolipoyllysine => Acetyl-CoA + Enzyme N6-(dihydrolipoyl)lysine. Acetyl-CoA + Enzyme N6-(dihydrolipoyl)lysine <=> CoA + [Dihydrolipoyllysine-residue acetyltransferase] S-acetyldihydrolipoyllysine (R02569, EC 2.3.1.12). Catalysed by pyruvate dehydrogenase E2 component (dihydrolipoyllysine-residue acetyltransferase): acoC (NCGM1900_0804), aceF (NCGM1900_5769).
Alternative to steps 1-3: Pyruvate => Acetyl-CoA. Pyruvate + CoA + NAD+ <=> Acetyl-CoA + CO2 + NADH + H+ (R00209, EC 1.2.1.104). Catalysed by pyruvate dehydrogenase E1 component: aceE; dihydrolipoyl dehydrogenase: lpdV (NCGM1900_4281), lpdG (NCGM1900_4988), lpd3 (NCGM1900_5567); pyruvate dehydrogenase E2 component (dihydrolipoyllysine-residue acetyltransferase): acoC, aceF.
4. Enzyme N6-(dihydrolipoyl)lysine <=> Enzyme N6-(lipoyl)lysine. Enzyme N6-(dihydrolipoyl)lysine + NAD+ <=> Enzyme N6-(lipoyl)lysine + NADH + H+ (R07618, EC 1.8.1.4). Catalysed by dihydrolipoyl dehydrogenase: lpdV, lpdG, lpd3.

## Lipoic acid biosynthesis, plants and bacteria, octanoyl-ACP => dihydrolipoyl-E2/H (module M00881, complete in this genome)
1. Octanoyl-[acp] => [Lipoyl-carrier protein E2]-N6-octanoyl-L-lysine. Octanoyl-[acp] + Lipoyl-carrier protein E2 <=> [Lipoyl-carrier protein E2]-N6-octanoyl-L-lysine + Acyl-carrier protein (R12427, EC 2.3.1.181). Catalysed by lipoyl(octanoyl) transferase: lipB (NCGM1900_0966).
2. [Lipoyl-carrier protein E2]-N6-octanoyl-L-lysine => Enzyme N6-(dihydrolipoyl)lysine. [Lipoyl-carrier protein E2]-N6-octanoyl-L-lysine + [Fe-S] cluster scaffold protein carrying a [4Fe-4S]2+ cluster + 2 S-Adenosyl-L-methionine + 2 Reduced [2Fe-2S] ferredoxin + 8 H+ <=> Enzyme N6-(dihydrolipoyl)lysine + [Fe-S] cluster scaffold protein + 2 Hydrogen sulfide + 4 Fe2+ + 2 L-Methionine + 2 5'-Deoxyadenosine + 2 Oxidized [2Fe-2S] ferredoxin (R12423, EC 2.8.1.8). Catalysed by lipoyl synthase: lis (NCGM1900_0967).
3. From the substrate of step 1: Octanoyl-[acp] => [Glycine cleavage system H]-N6-octanoyl-L-lysine. Octanoyl-[acp] + Glycine cleavage system H <=> [Glycine cleavage system H]-N6-octanoyl-L-lysine + Acyl-carrier protein (R12428, EC 2.3.1.181). Catalysed by lipoyl(octanoyl) transferase: lipB.
4. [Glycine cleavage system H]-N6-octanoyl-L-lysine => Dihydrolipoylprotein. [Glycine cleavage system H]-N6-octanoyl-L-lysine + [Fe-S] cluster scaffold protein carrying a [4Fe-4S]2+ cluster + 2 S-Adenosyl-L-methionine + 2 Reduced [2Fe-2S] ferredoxin + 8 H+ <=> Dihydrolipoylprotein + [Fe-S] cluster scaffold protein + 2 Hydrogen sulfide + 4 Fe2+ + 2 L-Methionine + 2 5'-Deoxyadenosine + 2 Oxidized [2Fe-2S] ferredoxin (R12424, EC 2.8.1.8). Catalysed by lipoyl synthase: lis.

## Glycine cleavage system (module M00621, complete in this genome)
1. Glycine + Lipoylprotein <=> [Protein]-S8-aminomethyldihydrolipoyllysine + CO2 (R03425, EC 1.4.4.2). Catalysed by glycine cleavage system P protein (glycine dehydrogenase): gcvP2 (NCGM1900_4082), gcvP1 (NCGM1900_6009).
2. [Protein]-S8-aminomethyldihydrolipoyllysine + Tetrahydrofolate <=> Dihydrolipoylprotein + 5,10-Methylenetetrahydrofolate + Ammonia (R04125, EC 2.1.2.10). Catalysed by glycine cleavage system T protein (aminomethyltransferase): gcvT2 (NCGM1900_4086), gcvT (NCGM1900_6011).
3. Dihydrolipoylprotein <=> Lipoylprotein. Dihydrolipoylprotein + NAD+ <=> Lipoylprotein + NADH + H+ (R03815, EC 1.8.1.4). Catalysed by dihydrolipoyl dehydrogenase: lpdV, lpdG, lpd3.
4. From the substrate of step 2: Glycine + Tetrahydrofolate => Ammonia + 5,10-Methylenetetrahydrofolate. Glycine + Tetrahydrofolate + NAD+ <=> 5,10-Methylenetetrahydrofolate + Ammonia + CO2 + NADH + H+ (R01221, EC 1.4.1.27). Catalysed by glycine cleavage system P protein (glycine dehydrogenase): gcvP2, gcvP1; dihydrolipoyl dehydrogenase: lpdV, lpdG, lpd3; glycine cleavage system T protein (aminomethyltransferase): gcvT2, gcvT.

## Further reactions
Links Enzyme N6-(dihydrolipoyl)lysine + 2-Methylpropanoyl-CoA and [Dihydrolipoyllysine-residue (2-methylpropanoyl)transferase] S-(2-methylpropanoyl)dihydrolipoyllysine. 2-Methylpropanoyl-CoA + Enzyme N6-(dihydrolipoyl)lysine <=> CoA + [Dihydrolipoyllysine-residue (2-methylpropanoyl)transferase] S-(2-methylpropanoyl)dihydrolipoyllysine (R02662, EC 2.3.1.168). Catalysed by 2-oxoisovalerate dehydrogenase E2 component (dihydrolipoyl transacylase): NCGM1900_2855, bkdB (NCGM1900_4282).
Links Enzyme N6-(dihydrolipoyl)lysine + (S)-2-Methylbutanoyl-CoA and [Dihydrolipoyllysine-residue (2-methylpropanoyl)transferase] S-(2-methylbutanoyl)dihydrolipoyllysine. (S)-2-Methylbutanoyl-CoA + Enzyme N6-(dihydrolipoyl)lysine <=> CoA + [Dihydrolipoyllysine-residue (2-methylpropanoyl)transferase] S-(2-methylbutanoyl)dihydrolipoyllysine (R03174, EC 2.3.1.168). Catalysed by 2-oxoisovalerate dehydrogenase E2 component (dihydrolipoyl transacylase): NCGM1900_2855, bkdB.
Links Enzyme N6-(dihydrolipoyl)lysine + 3-Methylbutanoyl-CoA and [Dihydrolipoyllysine-residue (2-methylpropanoyl)transferase] S-(3-methylbutanoyl)dihydrolipoyllysine. 3-Methylbutanoyl-CoA + Enzyme N6-(dihydrolipoyl)lysine <=> CoA + [Dihydrolipoyllysine-residue (2-methylpropanoyl)transferase] S-(3-methylbutanoyl)dihydrolipoyllysine (R04097, EC 2.3.1.168). Catalysed by 2-oxoisovalerate dehydrogenase E2 component (dihydrolipoyl transacylase): NCGM1900_2855, bkdB.
2-Oxoglutarate + Thiamin diphosphate => 3-Carboxy-1-hydroxypropyl-ThPP. 2-Oxoglutarate + Thiamin diphosphate <=> 3-Carboxy-1-hydroxypropyl-ThPP + CO2 (R00621, EC 1.2.4.2). Catalysed by 2-oxoglutarate dehydrogenase E1 component: kgd (NCGM1900_4990).
3-Carboxy-1-hydroxypropyl-ThPP + Enzyme N6-(lipoyl)lysine <=> [Dihydrolipoyllysine-residue succinyltransferase] S-succinyldihydrolipoyllysine + Thiamin diphosphate (R03316, EC 1.2.4.2). Catalysed by 2-oxoglutarate dehydrogenase E1 component: kgd.
Links Thiamin diphosphate + 3-Methyl-2-oxobutanoic acid and 2-Methyl-1-hydroxypropyl-ThPP. 3-Methyl-2-oxobutanoic acid + Thiamin diphosphate <=> 2-Methyl-1-hydroxypropyl-ThPP + CO2 (R07599, EC 1.2.4.4). Catalysed by 2-oxoisovalerate dehydrogenase E1 component subunit alpha: NCGM1900_2853, bkdA1 (NCGM1900_4284); 2-oxoisovalerate dehydrogenase E1 component subunit beta: pdhB (NCGM1900_2854), bkdA2 (NCGM1900_4283).
Links 2-Methyl-1-hydroxypropyl-ThPP + Enzyme N6-(lipoyl)lysine and Thiamin diphosphate + [Dihydrolipoyllysine-residue (2-methylpropanoyl)transferase] S-(2-methylpropanoyl)dihydrolipoyllysine. 2-Methyl-1-hydroxypropyl-ThPP + Enzyme N6-(lipoyl)lysine <=> [Dihydrolipoyllysine-residue (2-methylpropanoyl)transferase] S-(2-methylpropanoyl)dihydrolipoyllysine + Thiamin diphosphate (R07600, EC 1.2.4.4). Catalysed by 2-oxoisovalerate dehydrogenase E1 component subunit alpha: NCGM1900_2853, bkdA1; 2-oxoisovalerate dehydrogenase E1 component subunit beta: pdhB, bkdA2.
Links Thiamin diphosphate + 4-Methyl-2-oxopentanoate and 3-Methyl-1-hydroxybutyl-ThPP. 4-Methyl-2-oxopentanoate + Thiamin diphosphate <=> 3-Methyl-1-hydroxybutyl-ThPP + CO2 (R07601, EC 1.2.4.4). Catalysed by 2-oxoisovalerate dehydrogenase E1 component subunit alpha: NCGM1900_2853, bkdA1; 2-oxoisovalerate dehydrogenase E1 component subunit beta: pdhB, bkdA2.
Links 3-Methyl-1-hydroxybutyl-ThPP + Enzyme N6-(lipoyl)lysine and Thiamin diphosphate + [Dihydrolipoyllysine-residue (2-methylpropanoyl)transferase] S-(3-methylbutanoyl)dihydrolipoyllysine. 3-Methyl-1-hydroxybutyl-ThPP + Enzyme N6-(lipoyl)lysine <=> [Dihydrolipoyllysine-residue (2-methylpropanoyl)transferase] S-(3-methylbutanoyl)dihydrolipoyllysine + Thiamin diphosphate (R07602, EC 1.2.4.4). Catalysed by 2-oxoisovalerate dehydrogenase E1 component subunit alpha: NCGM1900_2853, bkdA1; 2-oxoisovalerate dehydrogenase E1 component subunit beta: pdhB, bkdA2.
Links Thiamin diphosphate + (S)-3-Methyl-2-oxopentanoic acid and 2-Methyl-1-hydroxybutyl-ThPP. (S)-3-Methyl-2-oxopentanoic acid + Thiamin diphosphate <=> 2-Methyl-1-hydroxybutyl-ThPP + CO2 (R07603, EC 1.2.4.4). Catalysed by 2-oxoisovalerate dehydrogenase E1 component subunit alpha: NCGM1900_2853, bkdA1; 2-oxoisovalerate dehydrogenase E1 component subunit beta: pdhB, bkdA2.
Links 2-Methyl-1-hydroxybutyl-ThPP + Enzyme N6-(lipoyl)lysine and Thiamin diphosphate + [Dihydrolipoyllysine-residue (2-methylpropanoyl)transferase] S-(2-methylbutanoyl)dihydrolipoyllysine. 2-Methyl-1-hydroxybutyl-ThPP + Enzyme N6-(lipoyl)lysine <=> [Dihydrolipoyllysine-residue (2-methylpropanoyl)transferase] S-(2-methylbutanoyl)dihydrolipoyllysine + Thiamin diphosphate (R07604, EC 1.2.4.4). Catalysed by 2-oxoisovalerate dehydrogenase E1 component subunit alpha: NCGM1900_2853, bkdA1; 2-oxoisovalerate dehydrogenase E1 component subunit beta: pdhB, bkdA2.
[Dihydrolipoyllysine-residue succinyltransferase] S-glutaryldihydrolipoyllysine => Enzyme N6-(dihydrolipoyl)lysine + Glutaryl-CoA. Glutaryl-CoA + Enzyme N6-(dihydrolipoyl)lysine <=> CoA + [Dihydrolipoyllysine-residue succinyltransferase] S-glutaryldihydrolipoyllysine (R02571, EC 2.3.1.61). Catalysed by 2-oxoglutarate dehydrogenase E2 component (dihydrolipoamide succinyltransferase): sucB (NCGM1900_4989).
[Dihydrolipoyllysine-residue succinyltransferase] S-succinyldihydrolipoyllysine => Succinyl-CoA + Enzyme N6-(dihydrolipoyl)lysine. Succinyl-CoA + Enzyme N6-(dihydrolipoyl)lysine <=> CoA + [Dihydrolipoyllysine-residue succinyltransferase] S-succinyldihydrolipoyllysine (R02570, EC 2.3.1.61). Catalysed by 2-oxoglutarate dehydrogenase E2 component (dihydrolipoamide succinyltransferase): sucB.

## Modules complete in this genome
Glycine cleavage system (M00621)
Pyruvate oxidation, pyruvate => acetyl-CoA (M00307)
Lipoic acid biosynthesis, plants and bacteria, octanoyl-ACP => dihydrolipoyl-E2/H (M00881)
